AGORA 1.03 Streptococcus infantarius subsp. infantarius ATCC BAA-102: Nucleotide salvage pathway
Organism: Streptococcus infantarius subsp. infantarius ATCC BAA-102
4 reactions and 4 genes.

- Adenine + 5-Phospho-alpha-D-ribose 1-diphosphate → AMP + Diphosphate in the cytosol. Adenine Phosphoribosyltransferase (EC 2.4.2.7, 2.4.2.8), encoded by 471872.6.peg.1251.
- Guanine + 5-Phospho-alpha-D-ribose 1-diphosphate → GMP + Diphosphate in the cytosol. Guanine Phosphoribosyltransferase (EC 2.4.2.22, 2.4.2.7, 2.4.2.8), encoded by 471872.6.peg.240.
- Hypoxanthine + 5-Phospho-alpha-D-ribose 1-diphosphate → IMP + Diphosphate in the cytosol. Hypoxanthine Phosphoribosyltransferase (Hypoxanthine) (EC 2.4.2.8), encoded by 471872.6.peg.240.
- 5-Phospho-alpha-D-ribose 1-diphosphate + uracil → Diphosphate + UMP in the cytosol. uracil phosphoribosyltransferase (EC 2.4.2.9), encoded by (471872.6.peg.1677 and 471872.6.peg.245) or 471872.6.peg.245.